Path2Models BMID000000142094: Reactions with no subsystem
Organism: Bacillus subtilis QB928
23 reactions and 46 genes.

1. succinate:acceptor oxidoreductase (MNXR56677_i), EC 1.3.99.1
   AH2 + fumarate(2-) <-> succinate(2-) + an oxidized electron acceptor  (intracellular)
   Genes: B657_28430 or B657_28440 or B657_28450

2. O3-acetyl-L-serine:thiosulfate 2-amino-2-carboxyethyltransferase (reducing, L-cysteine-forming) (MNXR15807_i), EC 2.5.1.47, 2.5.1.49, 4.2.99.8
   H(+) + thioredoxin + trioxidosulfanidosulfate(1-) + O-acetyl-L-serine zwitterion <-> thioredoxin disulfide + acetate + L-cysteine zwitterion + HSO(3)(-)  (intracellular)
   Genes: B657_00730 or B657_27260 or B657_29970

3. citrate oxaloacetate-lyase (forming acetate from the pro-S carboxymethyl group of citrate) (MNXR1171_i), EC 4.1.3.6
   citrate <-> acetate + oxaloacetate  (intracellular)
   Genes: B657_09440 or B657_24140 or B657_29140

4. methanol:hydrogen-peroxide oxidoreductase (MNXR4427_i), EC 1.11.1.21, 1.11.1.6, 1.11.1.7
   2 H2O + formaldehyde <-> methanol + hydrogen peroxide  (intracellular)
   Genes: B657_08820 or B657_38630 or B657_39050

5. Cystathionine L-homocysteine-lyase (deaminating) (MNXR14767_i), EC 4.4.1.8
   H2O + cystathionine <-> homocysteine zwitterion + NH4(+) + pyruvate  (intracellular)
   Genes: B657_11880 or B657_27250 or B657_31440

6. 2-Acetolactate pyruvate-lyase (carboxylating) (MNXR56370_i), EC 2.2.1.6
   pyruvate + 2-Hydroxyethyl-ThPP <-> H(+) + 2-acetyllactate + Thiamine diphosphate  (intracellular)
   Genes: B657_28300 or B657_28310 or B657_36010

7. pyruvate:NAD+ 2-oxidoreductase (CoA-acetylating) (MNXR4132_i), EC 1.2.1.-, 1.2.1.51, 1.2.4.1, 1.8.1.4, 2.3.1.12
   CoA + pyruvate + NAD(+) <-> NADH(2-) + CO(2) + acetyl-CoA(4-)  (intracellular)
   Genes: B657_08060 or B657_08070 or B657_08080 or B657_08090 or B657_14580 or B657_14590 or B657_14600 or B657_14610 or B657_24060

8. Acetyl-CoA:carbon-dioxide ligase (ADP-forming) (MNXR48676_i), EC 6.4.1.2
   acetyl-CoA(4-) + Carboxybiotin-carboxyl-carrier protein <-> malonyl-CoA(5-) + Holo-[carboxylase]  (intracellular)
   Genes: B657_18239 or B657_18240 or B657_24340 or B657_24350 or B657_29200 or B657_29210

9. biotin-carboxyl-carrier-protein:carbon-dioxide ligase (ADP-forming) (MNXR48675_i), EC 6.3.4.14
   ATP + bicarbonate + Holo-[carboxylase] <-> Carboxybiotin-carboxyl-carrier protein + ADP + phosphate  (intracellular)
   Genes: B657_18240 or B657_24340 or B657_18239 or B657_24350 or B657_29200 or B657_29210

10. Tetrahydrosarcinapterin + Acetyl-CoA <=> 5-Methyl-H4SPT + CoA + CO (R10219_i), EC 2.3.1.-
   5,6,7,8-tetrahydrosarcinapterin + acetyl-CoA(4-) <-> 5-methyltetrahydrosarcinapterin(4-) + CoA + carbon monoxide(1+)  (intracellular)
   Genes: B657_32470

11. 3-methyl-2-oxobutanoate:[dihydrolipoyllysine-residue (2-methylpropanoyl)transferase] lipoyllysine 2-oxidoreductase (decarboxylating, acceptor-2-methylpropanoylating) (MNXR48459_i), EC 1.2.4.4
   H(+) + 3-methyl-2-oxobutanoate + Enzyme N6-(lipoyl)lysine <-> CO(2) + [Dihydrolipoyllysine-residue (2-methylpropanoyl)transferase] S-(2-methylpropanoyl)dihydrolipoyllysine  (intracellular)
   Genes: B657_24040 or B657_24050

12. (S)-3-Methyl-2-oxopentanoate:[dihydrolipoyllysine-residue (2-methylpropanoyl)transferase] lipoyllysine 2-oxidoreductase (decarboxylating, acceptor-2-methylpropanoylating) (MNXR48658_i), EC 1.2.4.4
   H(+) + (S)-3-methyl-2-oxovalerate + Enzyme N6-(lipoyl)lysine <-> CO(2) + [Dihydrolipoyllysine-residue (2-methylpropanoyl)transferase] S-(2-methylbutanoyl)dihydrolipoyllysine  (intracellular)
   Genes: B657_24040 or B657_24050

13. 4-methyl-2-oxopentanoate:[dihydrolipoyllysine-residue (2-methylpropanoyl)transferase] lipoyllysine 2-oxidoreductase (decarboxylating, acceptor-2-methylpropanoylating) (MNXR48460_i), EC 1.2.4.4
   H(+) + 4-methyl-2-oxopentanoate + Enzyme N6-(lipoyl)lysine <-> CO(2) + [Dihydrolipoyllysine-residue (2-methylpropanoyl)transferase] S-(3-methylbutanoyl)dihydrolipoyllysine  (intracellular)
   Genes: B657_24040 or B657_24050

14. 2-Oxoglutarate dehydrogenase complex (MNXR595_i), EC 1.2.1.52, 1.2.4.2, 1.8.1.4, 2.3.1.61
   CoA + 2-oxoglutarate + NAD(+) <-> NADH(2-) + CO(2) + succinyl-CoA(5-)  (intracellular)
   Genes: B657_08090 or B657_14610 or B657_19360 or B657_19370 or B657_24060

15. 2-oxoglutarate:[dihydrolipoyllysine-residue succinyltransferase]-lipoyllysine 2-oxidoreductase (decarboxylating, acceptor-succinylating) (MNXR48458_i), EC 1.2.4.2
   2 H(+) + 2-oxoglutarate + Enzyme N6-(lipoyl)lysine <-> CO(2) + [Dihydrolipoyllysine-residue succinyltransferase] S-succinyldihydrolipoyllysine  (intracellular)
   Genes: B657_08090 or B657_14610 or B657_19360 or B657_19370 or B657_24060

16. R09094 (MNXR55423_i)
   H(+) + formate <-> CO(2) + H2  (intracellular)
   Genes: B657_12160 or B657_27220

17. RXN-13158.c (MNXR5662_i), EC 1.1.1.85
   NAD(+) + (2R,3S)-3-isopropylmalate(2-) <-> NADH(2-) + CO(2) + 4-methyl-2-oxopentanoate  (intracellular)
   Genes: B657_28270

18. L-Histidinol:NAD+ oxidoreductase (MNXR2968_i), EC 1.1.1.23
   3 H(+) + 2 NADH(2-) + L-histidine zwitterion <-> L-histidinol(1+) + H2O + 2 NAD(+)  (intracellular)
   Genes: B657_34910

19. citrate hydroxymutase (MNXR30608_i), EC 4.2.1.3
   isocitrate(3-) <-> citrate  (intracellular)
   Genes: B657_18000

20. 3-isopropylmalate dehydratase (MNXR6217_i), EC 4.2.1.33
   (2S)-2-isopropylmalate(2-) <-> (2R,3S)-3-isopropylmalate(2-)  (intracellular)
   Genes: B657_28260 or B657_28250

21. BIOMASS_REACTION
   glycine + L-tyrosine zwitterion + L-aspartate(1-) + L-lysinium(1+) + L-threonine zwitterion + L-isoleucine zwitterion + L-leucine zwitterion + L-valine zwitterion + L-argininium(1+) + L-asparagine zwitterion + glutamate(1-) + L-glutamine zwitterion + L-proline + L-histidine zwitterion + L-alanine zwitterion + L-serine + L-cysteine zwitterion + L-methionine zwitterion + L-phenylalanine + L-tryptophan zwitterion + AMP + GMP(3-) + CMP + UMP(2-) + dAMP + dGMP(2-) + dCMP(2-) + dTMP + glycogen + ATP -> ADP + phosphate + biomass  (biomass)

22. R07465 (MNXR17319_i)
   2-iminoacetate + C15815 + L-tyrosine zwitterion <-> 4-methyl-5-(2-phosphonatooxyethyl)thiazole(2-)  (intracellular)
   Genes: B657_11690

23. R07464 (MNXR17318_i)
   4-methyl-5-(2-phosphonatooxyethyl)thiazole(2-) <-> C15815 + 1-deoxy-D-xylulose 5-phosphate(2-) + L-tyrosine zwitterion  (intracellular)
   Genes: B657_11690

Genes: B657_28430, B657_28440, B657_28450, B657_18240, B657_24340, B657_18239, B657_24350, B657_29200, B657_29210, B657_00730, B657_27260, B657_29970, B657_28300, B657_28310, B657_36010, B657_08820, B657_38630, B657_39050, B657_11690, B657_11880, B657_27250, B657_31440, B657_24040, B657_24050, B657_18000, B657_08060, B657_08070, B657_08080, B657_08090, B657_14580, B657_14590, B657_14600, B657_14610, B657_24060, B657_19360, B657_19370, B657_09440, B657_24140, B657_29140, B657_32470, B657_12160, B657_27220, B657_28270, B657_28260, B657_28250, B657_34910